Urea cycle in Staphylococcus capitis CR0101
Subsystem of AGORA 1.03 Staphylococcus capitis CR0101, a genome-scale metabolic model of Staphylococcus capitis CR0101. It holds 6 reactions and 8 genes.

1. Acetylornithine deacetylase, reversible (ACODAr)
   N(2)-acetyl-L-ornithine + Water ⇌ acetate + Ornithine  (cytosol)
   Genes: g.209242.CDS.1140

2. L Citrulline N5 carbamoyldihydrolase (CITRH)
   L-citrulline + Water + 2 proton ⇌ carbon dioxide + Ammonium + Ornithine  (cytosol)
   Genes: g.209242.CDS.315 or g.209242.CDS.1794

3. ornithine carbamoyltransferase (OCBT), EC 2.1.3.3
   Carbamoyl phosphate + Ornithine ⇌ L-citrulline + proton + hydrogenphosphate  (cytosol)
   Genes: g.209242.CDS.1835 or g.209242.CDS.1375 or g.209242.CDS.1499

4. Ornithine Decarboxylase (ORNDC), EC 4.1.1.17
   proton + Ornithine → carbon dioxide + Putrescine  (cytosol)
   Genes: g.209242.CDS.282

5. Arginase (ARGN), EC 3.5.3.1
   L-argininium(1+) + Water → Ornithine + Urea  (cytosol)
   Genes: g.209242.CDS.2153

6. L-Glutamate 5-Semialdehyde Dehydratase (Spontaneous) (G5SADs)
   L-Glutamate 5-semialdehyde → 1-Pyrroline-5-carboxylate + Water + proton  (cytosol)
   Genes: unknown gene

Genes: g.209242.CDS.1140, g.209242.CDS.2153, g.209242.CDS.315, g.209242.CDS.1794, g.209242.CDS.1835, g.209242.CDS.1375, g.209242.CDS.1499, g.209242.CDS.282